Cardiolipin Biosynthesis CL(14:0/a-15:0/i-17:0/a-21:0) (PW204341)

Organism: Homo sapiens
Category: Metabolic

Summary
Cardiolipin (CL) is an important component of the inner mitochondrial membrane where it constitutes about 20% of the total lipid composition. It is essential for the optimal function of numerous enzymes that are involved in mitochondrial energy metabolism (Wikipedia). Cardiolipin biosynthesis occurs mainly in the mitochondria, but there also exists an alternative synthesis route for CDP-diacylglycerol that takes place in the endoplasmic reticulum. This second route may supplement this pathway. All membrane-localized enzymes are coloured dark green in the image. First, dihydroxyacetone phosphate (or glycerone phosphate) from glycolysis is used by the cytosolic enzyme glycerol-3-phosphate dehydrogenase [NAD(+)] to synthesize sn-glycerol 3-phosphate. Second, the mitochondrial outer membrane enzyme glycerol-3-phosphate acyltransferase esterifies an acyl-group to the sn-1 position of sn-glycerol 3-phosphate to form 1-acyl-sn-glycerol 3-phosphate (lysophosphatidic acid or LPA). Third, the enzyme 1-acyl-sn-glycerol-3-phosphate acyltransferase converts LPA into phosphatidic acid (PA or 1,2-diacyl-sn-glycerol 3-phosphate) by esterifying an acyl-group to the sn-2 position of the glycerol backbone. PA is then transferred to the inner mitochondrial membrane to continue cardiolipin synthesis. Fourth, magnesium-dependent phosphatidate cytidylyltransferase catalyzes the conversion of PA into CDP-diacylglycerol. Fifth, CDP-diacylglycerol--glycerol-3-phosphate 3-phosphatidyltransferase synthesizes phosphatidylglycerophosphate (PGP). Sixth, phosphatidylglycerophosphatase and protein-tyrosine phosphatase dephosphorylates PGP to form phosphatidylglycerol (PG). Last, cardiolipin synthase catalyzes the synthesis of cardiolipin by transferring a phosphatidyl group from a second CDP-diacylglycerol to PG. It requires a divalent metal cation cofactor.

Proteins
Glycerol-3-phosphate dehydrogenase [NAD(+)], cytoplasmic (GPD1, P21695); 1-Acyl-sn-glycerol-3-phosphate acyltransferase epsilon (AGPAT5, Q9NUQ2); Phosphatidate cytidylyltransferase 2 (CDS2, O95674); CDP-diacylglycerol--glycerol-3-phosphate 3-phosphatidyltransferase, mitochondrial (PGS1, Q32NB8); Phosphatidylglycerophosphatase and protein-tyrosine phosphatase 1 (PTPMT1, Q8WUK0); Cardiolipin synthase (CRLS1, Q9UJA2); Glycerol-3-phosphate acyltransferase

Genes in the diagram
GPAM

Metabolites
Anteisopentadecanoyl-CoA; CDP-DG(i-17:0/a-21:0); Coenzyme A; Cytidine monophosphate; Cytidine triphosphate; Dihydroxyacetone phosphate; Glycerol 3-phosphate; Hydrogen Ion; LysoPA(14:0/0:0); NAD; NADH; PG(16:0/16:0); Phosphate; Pyrophosphate; Tetradecanoyl-CoA ; Water

Reactions among these elements
1. Dihydroxyacetone phosphate + NADH => Glycerol 3-phosphate + NAD; enzyme: Glycerol-3-phosphate dehydrogenase [NAD(+)], cytoplasmic (GPD1)
2. Tetradecanoyl-CoA  + Glycerol 3-phosphate => Coenzyme A + LysoPA(14:0/0:0); enzyme: Glycerol-3-phosphate acyltransferase (GPAM), glycerol-3-phosphate acyltransferase

References
PMID 16678169, PMID 21173190, PMID 22409430, PMID 16460752